Lysine biosynthesis in Prevotella amnii CRIS 21A-A
Subsystem of 679191.3 (emmamglass/ProbioticsAndWomensHealth), a genome-scale metabolic model of Prevotella amnii CRIS 21A-A. It holds 12 reactions and 11 genes.
The model file names no subsystems; reactions are grouped by the subsystem or pathway that their identifiers have in BiGG, VMH, KEGG or MetaCyc, so a group may be only a fragment of its pathway.
Gene identifiers with a prefix, such as pit:PIN17_A1064, appear to be sequence matches in KEGG and can belong to other species.

1. N6-(L-1,3-Dicarboxypropyl)-L-Lysine:Nad+ Oxidoreductase (L-Lysine-Forming) (rxn00510_c), EC 1.5.1.7
   Saccharopine + H2O + NAD <-> NADH + 2-Oxoglutarate + L-Lysine + H+  (cytosol)
   Genes: pit:PIN17_A1064

2. 2-Aminoadipic Aminotransferase (rxn17384_c), EC 2.6.1.39
   L-2-Aminoadipate + 2-Oxoglutarate <-> 2-Oxoadipate + L-Glutamate  (cytosol)
   Genes: hhl:Halha_1641

3. N-Succinyl-L-2,6-Diaminoheptanedioate:2-Oxoglutarate Amino-Transferase (rxn03087_c), EC 2.6.1.17
   2-Oxoglutarate + N-Succinyl-L-2,6-diaminopimelate <-> N-Succinyl-L-2-amino-6-oxopimelate + L-Glutamate  (cytosol)

4. Succinyl-Coa:2,3,4,5-Tetrahydropyridine-2,6-Dicarboxylate N-Succinyltransferase (rxn03031_c), EC 2.3.1.117
   H2O + Succinyl-CoA + tetrahydrodipicolinate <-> N-Succinyl-L-2-amino-6-oxopimelate + CoA  (cytosol)

5. (S)-2,3,4,5-tetrahydropyridine-2,6-dicarboxylate:NAD(P)+ oxidoreductase (rxn27816_c), EC 1.3.1.26
   tetrahydrodipicolinate + NAD <-> Dihydrodipicolinate + NADH + H+  (cytosol)
   Genes: pdn:HMPREF9137_0605

6. (S)-2,3,4,5-tetrahydropyridine-2,6-dicarboxylate:NAD(P)+ oxidoreductase (rxn27815_c), EC 1.3.1.26
   NADP + tetrahydrodipicolinate <-> NADPH + H+ + Dihydrodipicolinate  (cytosol)
   Genes: pdn:HMPREF9137_0605

7. N-Succinyl-LL-2,6-diaminoheptanedioate amidohydrolase (rxn01973_c), EC 3.5.1.18
   N-Succinyl-L-2,6-diaminopimelate + H2O <-> LL-2,6-Diaminopimelate + Succinate  (cytosol)
   Genes: siu:SII_1439

8. LL-2,6-Diaminoheptanedioate 2-epimerase (rxn01974_c), EC 5.1.1.7
   LL-2,6-Diaminopimelate <-> meso-2,6-Diaminopimelate  (cytosol)

9. DAP-decarboxylase (rxn27788_c), EC 4.1.1.20
   meso-2,6-Diaminopimelate + H+ -> L-Lysine + CO2  (cytosol)
   Genes: pmz:HMPREF0659_A5894

10. Udp-N-Acetylmuramoyl-L-Alanyl-D-Glutamate:(L)-Meso-2,6-Diaminoheptanedioate Gamma-Ligase (Adp-Forming) (rxn02011_c), EC 6.3.2.13
   ATP + meso-2,6-Diaminopimelate + UDP-N-acetylmuramoyl-L-alanyl-D-glutamate -> UDP-N-acetylmuramoyl-L-alanyl-D-gamma-glutamyl-meso-2-6-diaminopimelate + ADP + Phosphate + H+  (cytosol)
   Genes: pmz:HMPREF0659_A5214 or smur:BWP33_05770

11. UDP-N-acetylmuramoyl-L-alanyl-D-glutamyl-meso-2,6-diaminopimeloyl-D-alanyl-D-alanine synthetase (rxn13914_c), EC 6.3.2.10, 6.3.2.15
   ATP + Ala-Ala + UDP-N-acetylmuramoyl-L-alanyl-D-gamma-glutamyl-meso-2-6-diaminopimelate <-> UDP-N-acetylmuramoyl-L-alanyl-D-glutamyl-6-carboxy-L-lysyl-D-alanyl- D-alanine + ADP + Phosphate + H+  (cytosol)
   Genes: thu:AC731_011185 or hmo:HM1_1592 or pmz:HMPREF0659_A6237

12. meso-2,6-diaminoheptanedioate:NADP+ oxidoreductase (deaminating) (rxn01991_c), EC 1.4.1.16
   H2O + NADP + meso-2,6-Diaminopimelate <-> L-2-Amino-6-oxopimelate + NADPH + NH3 + H+  (cytosol)
   Genes: pit:PIN17_A1039

Genes: pmz:HMPREF0659_A5894, pmz:HMPREF0659_A5214, smur:BWP33_05770, thu:AC731_011185, hmo:HM1_1592, pmz:HMPREF0659_A6237, hhl:Halha_1641, pit:PIN17_A1064, pdn:HMPREF9137_0605, pit:PIN17_A1039, siu:SII_1439